CoA synthesis in Lactobacillus rhamnosus ATCC 8530
Subsystem of AGORA2 Lactobacillus rhamnosus ATCC 8530, a genome-scale metabolic model of Lactobacillus rhamnosus ATCC 8530, version 2.01. It holds 9 reactions and 9 genes.
Reactions are grouped by the subsystem they have in other AGORA2 strains.

1. 2 dehydropantoate formaldehyde lyase 3 methyl 2 oxobutanoate forming
   2-Dehydropantoate <=> 3-methyl-2-oxobutanoate + formaldehyde  (cytoplasm)
   Genes: LRHK_RS08065

2. acyl-carrier protein synthase, EC 2.7.8.7
   apoprotein + Coenzyme A => acyl carrier protein + proton + adenosine 3,5-bismonophosphate(4-)  (cytoplasm)
   Genes: LRHK_RS11535 or LRHK_RS10585 or ppdK

3. Pantothenate Kinase, EC 2.7.1.33
   ATP + (R)-Pantothenate => D-4-Phosphopantothenate + ADP + proton  (cytoplasm)
   Genes: 1088720.3.1883_7.peg

4. Phosphopantothenate-Cysteine Ligase, EC 6.3.2.-, 6.3.2.5
   D-4-Phosphopantothenate + ATP + L-cysteine => N-((R)-4-Phosphopantothenoyl)-L-cysteine + AMP + proton + Diphosphate  (cytoplasm)
   Genes: LRHK_RS07440

5. Phosphopantothenoylcysteine Decarboxylase, EC 4.1.1.36
   N-((R)-4-Phosphopantothenoyl)-L-cysteine + proton => Carbon dioxide + Pantetheine 4-phosphate  (cytoplasm)
   Genes: 1088720.3.1583.peg

6. Phosphopantetheine Adenylyltransferase (Ec 2.7.7.3)
   ATP + proton + Pantetheine 4-phosphate => Dephospho-CoA + Diphosphate  (cytoplasm)
   Genes: 1088720.3.1263_15.peg

7. Dephospho Coenzyme A Kinase, EC 2.7.1.24
   ATP + Dephospho-CoA => ADP + Coenzyme A + proton  (cytoplasm)
   Genes: 1088720.3.1666_12.peg

8. ATP:Pantothenate 4-Phosphotransferase, EC 2.7.1.33
   ATP + pantetheine <=> ADP + proton + Pantetheine 4-phosphate  (cytoplasm)
   Genes: 1088720.3.1883_7.peg

9. (R)-4-Phosphopantothenate:L-Cysteine Ligase Ec:6.3.2.5
   D-4-Phosphopantothenate + CTP + L-cysteine => N-((R)-4-Phosphopantothenoyl)-L-cysteine + CMP + proton + Diphosphate  (cytoplasm)
   Genes: 1088720.3.1583.peg